Mannan Metabolism in an organism or community that the file does not name
Subsystem of SRR9220738.asm1 (Gibbons-Lab/2021_microbiome_course_data), a genome-scale metabolic model of an organism or community that the file does not name. It holds 7 reactions and 1 gene.
The model file names no subsystems; reactions are grouped by the subsystem or pathway that their identifiers have in BiGG, VMH, KEGG or MetaCyc, so a group may be only a fragment of its pathway.

- Galactomannan(n=4 repeat units mannose, alpha-1,4 man) + 3 H2O -> D-Galactose + 3 D-Mannose in the cytosol. Hydrolysis of galactomannan, encoded by k141_15_113. MetaNetX MNXR99988.
- Galactomannan(n=6 repeat units mannose, alpha-1,4 man) + 5 H2O -> 2 D-Galactose + 4 D-Mannose in the cytosol. Hydrolysis of galactomannan, encoded by k141_15_113. MetaNetX MNXR99990.
- Glucomannan (n=4 repeat units, glc beta-1,4 man) + 3 H2O -> D-Glucose + 3 D-Mannose in the cytosol. Hydrolysis of glucomannan, encoded by k141_15_113. MetaNetX MNXR100181.
- Glucomannan (n=6 repeat units, glc beta-1,4 man) + 5 H2O -> 2 D-Glucose + 4 D-Mannose in the cytosol. Hydrolysis of glucomannan, encoded by k141_15_113. MetaNetX MNXR100183.
- H2O + Mannotetraose -> D-Mannose + Mannotriose (beta-1,4) in the cytosol. Mannase, encoded by k141_15_113. MetaNetX MNXR101388.
- H2O + Mannotriose (beta-1,4) -> D-Mannose + Mannobiose (beta-1,4) in the cytosol. Mannase, encoded by k141_15_113. MetaNetX MNXR101387.
- H2O + Mannobiose (beta-1,4) -> 2 D-Mannose in the cytosol. Mannase, encoded by k141_15_113. MetaNetX MNXR101386.